Path2Models BMID000000142294: Citrate cycle (TCA cycle)
Organism: Methanolobus psychrophilus R15
19 reactions and 18 genes.
The model assigns no subsystems; reactions are grouped by the KEGG pathway of their KEGG reaction, so a group may be only a fragment of its pathway. Arrows are two-way because the pipeline did not curate directions.

- H(+) + oxalatosuccinate(3-) <=> CO(2) + 2-oxoglutarate in the intracellular. oxalosuccinate carboxy-lyase (2-oxoglutarate-forming) (EC 1.1.1.41, 1.1.1.42, 4.1.1.-), encoded by Mpsy_1029.
- 2 H(+) + CO(2) + 2 reduced ferredoxin + succinyl-CoA(5-) <=> CoA + 2 oxidized ferredoxin + 2-oxoglutarate in the intracellular. 2-oxoglutarate:ferredoxin oxidoreductase (decarboxylating) (EC 1.2.7.3), encoded by Mpsy_2769 or Mpsy_2770 or Mpsy_1813.
- NAD(+) + isocitrate(3-) <=> NADH(2-) + CO(2) + 2-oxoglutarate in the intracellular. Isocitrate:NAD+ oxidoreductase (decarboxylating) (EC 1.1.1.286, 1.1.1.41), encoded by Mpsy_1029.
- 2 H(+) + 2-oxoglutarate + Thiamine diphosphate <=> CO(2) + 3-Carboxy-1-hydroxypropyl-ThPP in the intracellular. R00621 (EC 1.2.4.2), encoded by Mpsy_1813 or Mpsy_2769 or Mpsy_2770.
- [Dihydrolipoyllysine-residue succinyltransferase] S-succinyldihydrolipoyllysine + Thiamine diphosphate <=> 3-Carboxy-1-hydroxypropyl-ThPP + Enzyme N6-(lipoyl)lysine in the intracellular. R03316 (EC 1.2.4.2), encoded by Mpsy_1813 or Mpsy_2769 or Mpsy_2770.
- H(+) + NADH(2-) + Enzyme N6-(lipoyl)lysine <=> dihydrolipoylprotein + NAD(+) in the intracellular. enzyme N6-(dihydrolipoyl)lysine:NAD+ oxidoreductase (EC 1.8.1.4), encoded by Mpsy_1813 or Mpsy_2769 or Mpsy_2770 or Mpsy_1764 or Mpsy_1765 or Mpsy_1766 or Mpsy_1767.
- dihydrolipoylprotein + succinyl-CoA(5-) <=> CoA + [Dihydrolipoyllysine-residue succinyltransferase] S-succinyldihydrolipoyllysine in the intracellular. succinyl-CoA:enzyme N6-(dihydrolipoyl)lysine S-succinyltransferase (EC 2.3.1.61), encoded by Mpsy_1813 or Mpsy_2769 or Mpsy_2770.
- dihydrolipoylprotein + acetyl-CoA(4-) <=> CoA + [Dihydrolipoyllysine-residue acetyltransferase] S-acetyldihydrolipoyllysine in the intracellular. acetyl-CoA:enzyme N6-(dihydrolipoyl)lysine S-acetyltransferase (EC 2.3.1.12), encoded by Mpsy_1813 or Mpsy_1764 or Mpsy_1765 or Mpsy_1766 or Mpsy_1767.
- H(+) + [Dihydrolipoyllysine-residue acetyltransferase] S-acetyldihydrolipoyllysine + Thiamine diphosphate <=> 2-Hydroxyethyl-ThPP + Enzyme N6-(lipoyl)lysine in the intracellular. R03270 (EC 1.2.4.1), encoded by Mpsy_1813 or Mpsy_1764 or Mpsy_1765 or Mpsy_1766 or Mpsy_1767.
- H(+) + H(+) + pyruvate + Thiamine diphosphate <=> CO(2) + 2-Hydroxyethyl-ThPP in the intracellular. pyruvate:thiamin diphosphate acetaldehydetransferase (decarboxylating) (EC 1.2.4.1, 2.2.1.6, 4.1.1.1), encoded by Mpsy_0437 or Mpsy_0754 or Mpsy_0755 or Mpsy_1667 or Mpsy_1813 or Mpsy_1764 or Mpsy_1765 or Mpsy_1766 or Mpsy_1767.
- H(+) + CO(2) + reduced ferredoxin + acetyl-CoA(4-) <=> CoA + oxidized ferredoxin + pyruvate in the intracellular. pyruvate:ferredoxin 2-oxidoreductase (CoA-acetylating) (EC 1.2.7.-, 1.2.7.1), encoded by Mpsy_1764 or Mpsy_1765 or Mpsy_1766 or Mpsy_1767 or Mpsy_1813.
- pyruvate + ATP + bicarbonate <=> H(+) + oxaloacetate + ADP + phosphate in the intracellular. Pyruvate:carbon-dioxide ligase (ADP-forming) (EC 6.4.1.1), encoded by Mpsy_0926.
- H2O + acetyl-CoA(4-) + oxaloacetate <=> H(+) + CoA + citrate in the intracellular. acetyl-CoA:oxaloacetate C-acetyltransferase (thioester-hydrolysing) (EC 2.3.3.1, 2.3.3.3, 4.1.3.7), encoded by Mpsy_0127.
- H2O + cis-aconitate(3-) <=> citrate in the intracellular. citrate hydro-lyase (cis-aconitate-forming) (EC 4.2.1.3, 4.2.1.4), encoded by Mpsy_0128.
- CoA + citrate + ATP <=> acetyl-CoA(4-) + oxaloacetate + ADP + phosphate in the intracellular. acetyl-CoA:oxaloacetate C-acetyltransferase [(pro-S)-carboxymethyl-forming, ADP-phosphorylating] (EC 2.3.3.8, 4.1.3.6), encoded by Mpsy_0127.
- H(+) + NADH(2-) + oxaloacetate <=> NAD(+) + (S)-malate in the intracellular. (S)-malate:NAD+ oxidoreductase (EC 1.1.1.299, 1.1.1.37, 1.1.1.38), encoded by Mpsy_2157.
- H2O + fumarate(2-) <=> (S)-malate in the intracellular. (S)-malate hydro-lyase (fumarate-forming) (EC 4.2.1.2), encoded by Mpsy_0837 or Mpsy_0838.
- H(+) + oxalatosuccinate(3-) + NADPH <=> NADP(+) + isocitrate(3-) in the intracellular. Isocitrate:NADP+ oxidoreductase (EC 1.1.1.42), encoded by Mpsy_1029.
- H2O + cis-aconitate(3-) <=> isocitrate(3-) in the intracellular. isocitrate hydro-lyase (cis-aconitate-forming) (EC 4.2.1.3), encoded by Mpsy_0128.